One subsystem of 2026097.4 (emmamglass/bacterialvaginosis_interactions), a genome-scale metabolic model of Bifidobacteriaceae bacterium VN002: 14 reactions and 9 genes.
The model file names no subsystems; reactions are grouped by the subsystem or pathway that their identifiers have in BiGG, VMH, KEGG or MetaCyc, so a group may be only a fragment of its pathway.
The model names genes by KEGG entries, such as lpil:LIP_0154. These are probably homologs, not this organism's own genes.

- 5-Formyltetrahydrofolate + ATP -> ADP + Phosphate + 5-10-Methenyltetrahydrofolate in the cytosol. 5-Formyltetrahydrofolate Cyclo-Ligase (EC 6.3.3.2), encoded by lpil:LIP_0154.
- N-Formyl-GAR + 2 H+ + Tetrahydrofolate <-> 5-10-Methenyltetrahydrofolate + GAR + H2O in the cytosol. N2-Formyl-N1-(5-phospho-D-ribosyl)glycinamide formyltransferase (EC 2.1.2.2), encoded by gvg:HMPREF0421_20872.
- H+ + 10-Formyltetrahydrofolate <-> H2O + 5-10-Methenyltetrahydrofolate in the cytosol. Methenyltetrahydrofolate Cyclohydrolase (EC 3.5.4.9), encoded by gvg:HMPREF0421_20985.
- NADPH + 5-10-Methenyltetrahydrofolate <-> NADP + 5-10-Methylenetetrahydrofolate in the cytosol. Methylenetetrahydrofolate Dehydrogenase (Nadp+) (EC 1.5.1.5), encoded by gvg:HMPREF0421_20985.
- NADH + H+ + 5-10-Methylenetetrahydrofolate <-> 5-Methyltetrahydrofolate + NAD in the cytosol. 5-Methyltetrahydrofolate:Nad+ Oxidoreductase (EC 1.5.1.20), encoded by gvh:HMPREF9231_0818.
- NADPH + H+ + 5-10-Methylenetetrahydrofolate <-> NADP + 5-Methyltetrahydrofolate in the cytosol. 5,10-methylenetetrahydrofolate reductase (FADH)-(NADP) (EC 1.5.1.20), encoded by gvh:HMPREF9231_0818.
- Formate + ATP + Tetrahydrofolate <-> ADP + Phosphate + 10-Formyltetrahydrofolate in the cytosol. Formate--Tetrahydrofolate Ligase (EC 6.3.4.3), encoded by gvg:HMPREF0421_20275.
- L-Methionyl-tRNA + 10-Formyltetrahydrofolate <-> N-Formylmethionyl-tRNA + H+ + Tetrahydrofolate in the cytosol. 10-Formyltetrahydrofolate:L-methionyl-tRNA N-formyltransferase (EC 2.1.2.9), encoded by exm:U719_10860 or tmr:Tmar_0918 or gvg:HMPREF0421_20794.
- Folate + 2 NADPH + 2 H+ <-> 2 NADP + Tetrahydrofolate in the cytosol. 5,6,7,8-Tetrahydrofolate:Nadp+ Oxidoreductase (EC 1.5.1.3), encoded by gvg:HMPREF0421_20548.
- NADP + Tetrahydrofolate <-> NADPH + H+ + Dihydrofolate in the cytosol. 5,6,7,8-tetrahydrofolate:NADP+ oxidoreductase (EC 1.5.1.3), encoded by gvg:HMPREF0421_20548.
- NAD + Dihydrofolate <-> NADH + H+ + Folate in the cytosol. Dihydrofolate:NAD+ oxidoreductase (EC 1.5.1.3), encoded by gvg:HMPREF0421_20548.
- 2 NAD + Tetrahydrofolate <-> 2 NADH + 2 H+ + Folate in the cytosol. 5,6,7,8-Tetrahydrofolate:NAD+ oxidoreductase (EC 1.5.1.3), encoded by gvg:HMPREF0421_20548.
- NADP + Dihydrofolate <-> NADPH + H+ + Folate in the cytosol. Dihydrofolate:NADP+ oxidoreductase (EC 1.5.1.3), encoded by gvg:HMPREF0421_20548.
- NADH + H+ + Dihydrofolate <-> NAD + Tetrahydrofolate in the cytosol. 5,6,7,8-Tetrahydrofolate:NAD+ oxidoreductase (EC 1.5.1.3), encoded by gvg:HMPREF0421_20548.

Genes: gvg:HMPREF0421_20872, gvg:HMPREF0421_20275, gvh:HMPREF9231_0818, lpil:LIP_0154, gvg:HMPREF0421_20548, exm:U719_10860, tmr:Tmar_0918, gvg:HMPREF0421_20794, gvg:HMPREF0421_20985

Subsystem: One carbon pool by folate